A KEGG organism pathway
Organism: Candidatus Fermentimicrarchaeum limneticum (Prokaryotes > Archaea > Microcaldota > Fermentimicrarchaeum)
Projected from a reference pathway through KEGG orthologs, so not all of it need apply to this organism.

Reaction sequence 1 (genes listed for only part of it)
1. D-Fructose 6-phosphate + D-Glyceraldehyde 3-phosphate <=> D-Erythrose 4-phosphate + D-Xylulose 5-phosphate (R01067, EC 2.2.1.1). Catalysed by transketolase: Sv326_1044, Sv326_1045.
2. D-Erythrose 4-phosphate + D-Fructose 6-phosphate <=> Sedoheptulose 7-phosphate + D-Glyceraldehyde 3-phosphate. Sedoheptulose 7-phosphate + D-Glyceraldehyde 3-phosphate <=> D-Erythrose 4-phosphate + D-Fructose 6-phosphate (R08575, EC 2.2.1.2). Catalysed by transaldolase: Sv326_1046.
3. Sedoheptulose 7-phosphate + D-Glyceraldehyde 3-phosphate <=> D-Ribose 5-phosphate + D-Xylulose 5-phosphate (R01641, EC 2.2.1.1). Catalysed by transketolase: Sv326_1044, Sv326_1045.
4. D-Xylulose 5-phosphate <=> D-Ribulose 5-phosphate. D-Ribulose 5-phosphate <=> D-Xylulose 5-phosphate (R01529, EC 5.1.3.1). Catalysed by ribulose-phosphate 3-epimerase: Sv326_1043.
5. D-Ribulose 5-phosphate <=> D-Ribose 5-phosphate. Reaction R01056. No gene is listed for this step.

Reaction sequence 2 (genes listed for only part of it)
1. D-Fructose 6-phosphate <=> D-arabino-Hex-3-ulose 6-phosphate. D-arabino-Hex-3-ulose 6-phosphate <=> D-Fructose 6-phosphate (R05339, EC 5.3.1.27). Catalysed by 6-phospho-3-hexuloisomerase: Sv326_1041.
2. D-arabino-Hex-3-ulose 6-phosphate <=> D-Ribulose 5-phosphate. D-Ribulose 5-phosphate + Formaldehyde <=> D-arabino-Hex-3-ulose 6-phosphate (R05338, EC 4.1.2.43). Catalysed by bifunctional enzyme Fae/Hps: Sv326_0214, Sv326_0884.
3. D-Ribulose 5-phosphate <=> D-Ribose 5-phosphate. Reaction R01056. No gene is listed for this step.

Reaction sequence 3 (genes listed for only part of it)
1. Glycerone phosphate <=> D-Glyceraldehyde 3-phosphate. D-Glyceraldehyde 3-phosphate <=> Glycerone phosphate (R01015, EC 5.3.1.1). Catalysed by triosephosphate isomerase (TIM): Sv326_0290.
2. D-Glyceraldehyde 3-phosphate <=> 3-Phospho-D-glyceroyl phosphate. D-Glyceraldehyde 3-phosphate + Orthophosphate + NAD+ <=> 3-Phospho-D-glyceroyl phosphate + NADH + H+ (R01061, EC 1.2.1.59). Catalysed by glyceraldehyde-3-phosphate dehydrogenase (NAD(P)+) (phosphorylating): Sv326_0301. Alternatively: D-Glyceraldehyde 3-phosphate + Orthophosphate + NADP+ <=> 3-Phospho-D-glyceroyl phosphate + NADPH + H+ (R01063, EC 1.2.1.59). Catalysed by glyceraldehyde-3-phosphate dehydrogenase (NAD(P)+) (phosphorylating): Sv326_0301.
3. 3-Phospho-D-glyceroyl phosphate <=> 3-Phospho-D-glycerate. ATP + 3-Phospho-D-glycerate <=> ADP + 3-Phospho-D-glyceroyl phosphate (R01512, EC 2.7.2.3). Catalysed by phosphoglycerate kinase: Sv326_0300.
4. 3-Phospho-D-glycerate <=> 2-Phospho-D-glycerate. 2-Phospho-D-glycerate <=> 3-Phospho-D-glycerate (R01518, EC 5.4.2.12). Catalysed by 2,3-bisphosphoglycerate-independent phosphoglycerate mutase: Sv326_0631.
5. 2-Phospho-D-glycerate <=> Phosphoenolpyruvate. 2-Phospho-D-glycerate <=> Phosphoenolpyruvate + H2O (R00658, EC 4.2.1.11). Catalysed by enolase 1/2/3: Sv326_0753.
6. Phosphoenolpyruvate => Pyruvate. Reaction R00200. No gene is listed for this step.

Further reactions
3-Methyl-2-oxobutanoic acid <=> L-Valine. L-Valine + 2-Oxoglutarate <=> 3-Methyl-2-oxobutanoic acid + L-Glutamate (R01214, EC 2.6.1.42). Catalysed by branched-chain amino acid aminotransferase: Sv326_0899.
(S)-3-Methyl-2-oxopentanoic acid <=> L-Isoleucine. L-Isoleucine + 2-Oxoglutarate <=> (S)-3-Methyl-2-oxopentanoic acid + L-Glutamate (R02199, EC 2.6.1.42). Catalysed by branched-chain amino acid aminotransferase: Sv326_0899.
N-Succinyl-LL-2,6-diaminoheptanedioate => LL-2,6-Diaminoheptanedioate. N-Succinyl-LL-2,6-diaminoheptanedioate + H2O <=> Succinate + LL-2,6-Diaminoheptanedioate (R02734, EC 3.5.1.18). Catalysed by succinyl-diaminopimelate desuccinylase: Sv326_0070.
L-Methionine => S-Adenosyl-L-methionine. Orthophosphate + Diphosphate + S-Adenosyl-L-methionine <=> ATP + L-Methionine + H2O (R00177, EC 2.5.1.6). Catalysed by S-adenosylmethionine synthetase: Sv326_0215.
Indoleglycerol phosphate => L-Tryptophan. L-Serine + Indoleglycerol phosphate <=> L-Tryptophan + D-Glyceraldehyde 3-phosphate + H2O (R02722, EC 4.2.1.20). Catalysed by tryptophan synthase beta chain: Sv326_0067, Sv326_0605.
Carbamoyl phosphate + L-Ornithine => L-Citrulline. Carbamoyl phosphate + L-Ornithine <=> Orthophosphate + L-Citrulline (R01398, EC 2.1.3.3). Catalysed by ornithine carbamoyltransferase: Sv326_0317.
D-Fructose 1,6-bisphosphate <=> D-Glyceraldehyde 3-phosphate. D-Fructose 1,6-bisphosphate <=> Glycerone phosphate + D-Glyceraldehyde 3-phosphate (R01068, EC 4.1.2.13). Catalysed by fructose 1,6-bisphosphate aldolase/phosphatase: Sv326_0575.
D-Ribose 5-phosphate => 5-Phospho-alpha-D-ribose 1-diphosphate. ATP + D-Ribose 5-phosphate <=> AMP + 5-Phospho-alpha-D-ribose 1-diphosphate (R01049, EC 2.7.6.1). Catalysed by ribose-phosphate pyrophosphokinase: Sv326_1042, Sv326_1047.
L-Aspartate => L-Asparagine. ATP + L-Aspartate + L-Glutamine + H2O <=> AMP + Diphosphate + L-Asparagine + L-Glutamate (R00578, EC 6.3.5.4). Catalysed by asparagine synthase (glutamine-hydrolysing): Sv326_0734.
Glycine <=> L-Serine. 5,10-Methylenetetrahydrofolate + Glycine + H2O <=> Tetrahydrofolate + L-Serine (R00945, EC 2.1.2.1). Catalysed by glycine hydroxymethyltransferase: Sv326_1123.
2-Oxoglutarate <=> L-Glutamate. L-Alanine + 2-Oxoglutarate <=> Pyruvate + L-Glutamate (R00258, EC 2.6.1.2). Catalysed by alanine-synthesizing transaminase: Sv326_0914.
D-Fructose 6-phosphate <=> D-Fructose 1,6-bisphosphate. ADP + D-Fructose 6-phosphate <=> AMP + D-Fructose 1,6-bisphosphate (R05805, EC 2.7.1.146). Catalysed by ADP-dependent phosphofructokinase/glucokinase: Sv326_0933.
L-Leucine <=> 4-Methyl-2-oxopentanoate. L-Leucine + 2-Oxoglutarate <=> 4-Methyl-2-oxopentanoate + L-Glutamate (R01090, EC 2.6.1.42). Catalysed by branched-chain amino acid aminotransferase: Sv326_0899.

This pathway is Biosynthesis of amino acids - Candidatus Fermentimicrarchaeum limneticum.
KEGG pathway flt01230
Class: Pathway map

Modules complete in this genome
PRPP biosynthesis, ribose-5P => PRPP (M00005)
Pentose phosphate pathway, non-oxidative phase, fructose-6P => ribose-5P (M00007)
Pentose phosphate pathway, archaea, fructose-6P => ribose-5P (M00580)
